One subsystem of bin21_SPAdes_re-assembly_contigs.fa_assembly.RAST.mdl (vicru93/Community-scale-metabolic-modelling-in-AD), a genome-scale metabolic model of an organism or community that the file does not name: 9 reactions and 5 genes.
The model file names no subsystems; reactions are grouped by the subsystem or pathway that their identifiers have in BiGG, VMH, KEGG or MetaCyc, so a group may be only a fragment of its pathway.

1. Cob(1)alamin transport via ABC system (periplasm), EC 3.6.3.33
   H2O [cytosol] + ATP [cytosol] + Cbl [extracellular space] → ADP [cytosol] + Phosphate [cytosol] + H+ [cytosol] + Cbl [cytosol]
   Genes: bin21_SPAdes_re-assembly_contigs.fa_assembly.RAST.CDS.1645 and bin21_SPAdes_re-assembly_contigs.fa_assembly.RAST.CDS.1646 and bin21_SPAdes_re-assembly_contigs.fa_assembly.RAST.CDS.449_mRNA and bin21_SPAdes_re-assembly_contigs.fa_assembly.RAST.CDS.1647 and bin21_SPAdes_re-assembly_contigs.fa_assembly.RAST.CDS.449

2. Ammonia transport via diffusion
   NH3 [extracellular space] ⇌ NH3 [cytosol]

3. acetate reversible transport via proton symport, EC 2.A.1.13.-
   Acetate [extracellular space] + H+ [extracellular space] ⇌ Acetate [cytosol] + H+ [cytosol]

4. O2 transport via diffusion
   O2 [extracellular space] → O2 [cytosol]

5. Methanol diffusion
   Methanol [extracellular space] ⇌ Methanol [cytosol]

6. acetaldehyde transport via diffusion (extracellular to periplasm)
   Acetaldehyde [cytosol] ⇌ Acetaldehyde [extracellular space]

7. sulfite transport via diffusion (extracellular to periplasm)
   Sulfite [cytosol] ⇌ Sulfite [extracellular space]

8. Transport of succinate, extracellular, EC 2.A.56.-.-
   Succinate [extracellular space] + H+ [extracellular space] → Succinate [cytosol] + H+ [cytosol]

9. Transport of a-ketoglutarate, extracellular, EC 2.A.1.6.-
   2-Oxoglutarate [extracellular space] + H+ [extracellular space] → 2-Oxoglutarate [cytosol] + H+ [cytosol]

Subsystem: Transport, extracellular